One subsystem of iECs_1301 (pascalaldo/bigg_models_data), a genome-scale metabolic model of an organism or community that the file does not name: 5 reactions and 8 genes.

1. glutaminase, EC 1.4.1.13, 1.4.7.1, 3.5.1.2
   H2O + L-Glutamine → L-Glutamate + Ammonium  (periplasm)
   Genes: ECs3833

2. glutamine synthetase, EC 6.3.1.2
   L-Glutamate + Ammonium + ATP → L-Glutamine + Phosphate + H+ + ADP  (cytosol)
   Genes: ECs4792 or ECs1874

3. glutaminase, EC 1.4.1.13, 1.4.7.1, 3.5.1.2
   H2O + L-Glutamine → L-Glutamate + Ammonium  (cytosol)
   Genes: ECs2521 or ECs0538 or ECs2131

4. Glutamate Decarboxylase, EC 4.1.1.15
   L-Glutamate + H+ → 4-Aminobutanoate + CO2  (cytosol)
   Genes: ECs2098

5. glutamate dehydrogenase (NADP), EC 1.4.1.13, 1.4.1.3, 1.4.1.4
   L-Glutamate + Nicotinamide adenine dinucleotide phosphate + H2O ⇌ H+ + Ammonium + 2-Oxoglutarate + Nicotinamide adenine dinucleotide phosphate - reduced  (cytosol)
   Genes: ECs2467

Subsystem: Glutamate Metabolism